Amino sugar and nucleotide sugar metabolism in Rikenella microfusus (metagenomic species pangenome msp_0711c)
Subsystem of Gut microbiome atlas model msp_0711c, a genome-scale metabolic model of Rikenella microfusus (metagenomic species pangenome msp_0711c). It holds 12 reactions.
The model file names no subsystems; reactions are grouped by the subsystem or pathway that their identifiers have in BiGG, VMH, KEGG or MetaCyc, so a group may be only a fragment of its pathway.

- H2O + Chitobiose -> 2 N-Acetyl-D-glucosamine in the cytosol. Hexosaminidase (EC 3.2.1.52), no gene assigned.
- H2O + D-Glucosamine phosphate <-> NH3 + D-fructose-6-phosphate in the cytosol. D-Glucosamine-6-phosphate ketol-isomerase(deaminating) (EC 3.5.99.6), no gene assigned.
- Acetyl-CoA + D-Glucosamine1-phosphate -> CoA + H+ + N-Acetyl-D-glucosamine1-phosphate in the cytosol. Acetyl-CoA:D-glucosamine-1-phosphate N-acetyltransferase (EC 2.3.1.157, 2.3.1.4), no gene assigned.
- UTP + N-Acetyl-D-glucosamine1-phosphate <-> PPi + UDP-N-acetylglucosamine in the cytosol. UTP:N-acetyl-alpha-D-glucosamine-1-phosphate uridylyltransferase (EC 2.7.7.23), no gene assigned.
- UDP-N-acetylglucosamine <-> UDP-N-acetyl-D-mannosamine in the cytosol. UDP-N-acetyl-D-glucosamine 2-epimerase (EC 5.1.3.14), no gene assigned.
- H2O + UDP-N-acetyl-D-mannosamine -> UDP + N-Acetyl-D-mannosamine in the cytosol. rxn01953 (EC 3.1.4.-, 5.1.3.14), no gene assigned.
- H2O + 2 NAD + UDP-N-acetyl-D-mannosamine -> 2 NADH + 3 H+ + UDP-N-acetyl-D-mannosaminouronate in the cytosol. UDP-N-acetyl-D-mannosamine:NAD+ 1-oxidoreductase (EC 1.1.1.-), no gene assigned.
- UDP-N-acetylglucosamine + Phosphoenolpyruvate <-> Phosphate + H+ + UDP-N-acetylglucosamine enolpyruvate in the cytosol. Phosphoenolpyruvate:UDP-N-acetyl-D-glucosamine (EC 2.5.1.7), no gene assigned.
- NADH + H+ + UDP-N-acetylglucosamine enolpyruvate -> NAD + UDP-MurNAc in the cytosol. UDP-N-acetylmuramate:NADP+ oxidoreductase (EC 1.1.1.158), no gene assigned.
- NADPH + H+ + UDP-N-acetylglucosamine enolpyruvate -> NADP + UDP-MurNAc in the cytosol. UDP-N-acetylmuramate:NADP+ oxidoreductase (EC 1.1.1.158), no gene assigned.
- H2O + 2 NAD + UDP-N-acetyl-D-galactosamine -> 2 NADH + 3 H+ + UDP-N-acetyl-D-galactosaminuronic acid in the cytosol. rxn04703 (EC 1.1.1.-), no gene assigned.
- Undecaprenylphosphate + UDP-L-Ara4FN <-> UDP + Undecaprenyl phosphate alpha-L-Ara4FN in the cytosol. rxn07476 (EC 2.7.8.-), no gene assigned.